KBase model GCF_001442535.1: Fatty Acid Degradation
Organism: Lysobacter antibioticus
5 reactions and 10 genes.
The model file names no subsystems; reactions are grouped by the subsystem or pathway that their identifiers have in BiGG, VMH, KEGG or MetaCyc, so a group may be only a fragment of its pathway.

1. (S)-3-Hydroxybutanoyl-CoA:NAD+ oxidoreductase (rxn01451_c0), EC 1.1.1.211, 1.1.1.35
   NAD + (S)-3-Hydroxybutyryl-CoA <=> NADH + H+ + Acetoacetyl-CoA  (cytosol)
   Genes: GLA29479_RS16235 and GLA29479_RS10610 and GLA29479_RS12365 and GLA29479_RS21665
   KEGG R01975

2. Acetyl-CoA:acetyl-CoA C-acetyltransferase (rxn00178_c0), EC 2.3.1.9
   2 Acetyl-CoA <=> CoA + Acetoacetyl-CoA  (cytosol)
   Genes: (GLA29479_RS00015 and GLA29479_RS12370 and GLA29479_RS16970) or (GLA29479_RS00015 and GLA29479_RS12370 and GLA29479_RS16970)
   KEGG R00238

3. (S)-3-Hydroxybutanoyl-CoA 3-epimerase (rxn02345_c0), EC 5.1.2.3
   (S)-3-Hydroxybutyryl-CoA <=> (R)-3-Hydroxybutanoyl-CoA  (cytosol)
   Genes: GLA29479_RS21665
   KEGG R03276

4. (S)-3-Hydroxybutanoyl-CoA hydro-lyase (rxn02167_c0), EC 4.2.1.-, 4.2.1.17, 4.2.1.55
   (S)-3-Hydroxybutyryl-CoA <=> H2O + Crotonyl-CoA  (cytosol)
   Genes: GLA29479_RS06740 and GLA29479_RS12365 and GLA29479_RS06710 and GLA29479_RS21665
   KEGG R03026

5. Butanoyl-CoA:oxygen 2-oxidoreductase (rxn00872_c0), EC 1.3.3.6, 1.3.8.1, 1.3.99.-
   Crotonyl-CoA + FADH2 => FAD + H+ + Butyryl-CoA  (cytosol)
   Genes: GLA29479_RS00025
   KEGG R01175

Genes: GLA29479_RS16235, GLA29479_RS10610, GLA29479_RS12365, GLA29479_RS21665, GLA29479_RS00015, GLA29479_RS12370, GLA29479_RS16970, GLA29479_RS00025, GLA29479_RS06740, GLA29479_RS06710